One subsystem of AGORA2 Helicobacter pylori BCS100H1, a genome-scale metabolic model of Helicobacter pylori BCS100H1, version 2.01: 6 reactions and 6 genes.
Reactions are grouped by the subsystem they have in other AGORA2 strains.

1. 3, 4-Dihydroxyphenylethyleneglycol:NAD+ Oxidoreductase, EC 1.1.1.1
   3,4-Dihydroxymandelaldehyde + H+ + NADH <-> 3,4-Dihydroxyphenylethyleneglycol + NAD+  (cytoplasm)
   Genes: HPBCS100H1_RS00730

2. Arogenate dehydrogenase (NAD+), EC 1.3.1.43
   L-Arogenate + NAD+ <-> CO2 + NADH + L-tyrosine  (cytoplasm)
   Genes: 981210.3.1242_24.peg

3. Tyrosine Transaminase, EC 2.6.1.1, 2.6.1.5, 2.6.1.57, 2.6.1.9
   2-Oxoglutarate + L-tyrosine <-> 3-(4-hydroxyphenyl)pyruvate + L-glutamate  (cytoplasm)
   Genes: 981210.3.586_10_21.peg

4. 3-Maleylpyruvate cis-trans-isomerase
   Maleylpyruvate <-> 3-Fumarylpyruvate  (cytoplasm)
   Genes: WP_025446984.1

5. prephenate dehydrogenase, EC 1.3.1.12
   NAD+ + Prephenate -> 3-(4-hydroxyphenyl)pyruvate + CO2 + NADH  (cytoplasm)
   Genes: 981210.3.1242_24.peg

6. PrephenateNADP+ oxidoreductase(decarboxylating), EC 1.3.1.13
   NADP+ + Prephenate -> 3-(4-hydroxyphenyl)pyruvate + CO2 + NADPH  (cytoplasm)
   Genes: HPBCS100H1_RS06005 or WP_000643470.1

Genes: HPBCS100H1_RS00730, 981210.3.1242_24.peg, WP_025446984.1, HPBCS100H1_RS06005, WP_000643470.1, 981210.3.586_10_21.peg

Subsystem: Tyrosine metabolism